Unassigned in Salmonella enterica subsp enterica serovar Enteritidis str 18569
Subsystem of AGORA2 Salmonella enterica subsp enterica serovar Enteritidis str 18569, a genome-scale metabolic model of Salmonella enterica subsp enterica serovar Enteritidis str 18569, version 2.01. It holds 6 reactions and 20 genes.

1. Oxaloacetate Decarboxylase, EC 1.1.1.38, 1.1.1.40, 4.1.1.-, 4.1.1.3
   H+ + Oxaloacetate => CO2 + Pyruvate  (cytosol)
   Genes: (SEE18569_RS15300 or SEE18569_RS02415 or SEE18569_RS18700) or (SEE18569_RS15295 or SEE18569_RS02420 or SEE18569_RS18705) or (SEE18569_RS18710 or SEE18569_RS15290 or SEE18569_RS02425)

2. Propanoate:CoA ligase (AMP-forming) irreversible
   ATP + H+ + Propionate => Propinol adenylate + Diphosphate  (cytosol)
   Genes: WP_000083880.1 or SEE18569_RS20595

3. Propinol Adenylate:Coa Ligase (AMP-Forming) Ec:6.2.1.17 Ec:6.2.1.1
   Propinol adenylate + CoA <=> AMP + H+ + Propanoyl-CoA  (cytosol)
   Genes: WP_000083880.1 or SEE18569_RS20595

4. ATP:(R)-Glycerate 3-Phosphotransferase Ec:2.7.1.31
   ATP + D-glycerate => 3-Phospho-D-glycerate + ADP + H+  (cytosol)
   Genes: (WP_000706370.1 or SEE18569_RS16410 or SEE18569_RS04390 or WP_000706327.1 or WP_000706485.1 or SEE18569_RS06135) or (SEE18569_RS06410 or SEE18569_RS10705)

5. Isocitrate:NADP+ Oxidoreductase (Decarboxylating) Ec:1.1.1.42
   Isocitrate + NADP+ <=> oxalatosuccinate(3-) + H+ + NADPH  (cytosol)
   Genes: SEE18569_RS09575

6. Oxalosuccinate:NADP+ Oxidoreductase (Decarboxylating) Ec:1.1.1.42
   oxalatosuccinate(3-) + H+ => 2-Oxoglutarate + CO2  (cytosol)
   Genes: SEE18569_RS09575